EMBL GEMs Tamlana nanhaiensis FHC16: Arginine and proline metabolism
Organism: Tamlana nanhaiensis FHC16
24 reactions and 24 genes.
The model file names no subsystems; reactions are grouped by the subsystem or pathway that their identifiers have in BiGG, VMH, KEGG or MetaCyc, so a group may be only a fragment of its pathway.

1. Acetylornithine deacetylase (ACODA), EC 3.5.1.16
   N2-Acetyl-L-ornithine + H2O => Acetate + Ornithine  (cytosol)
   Genes: WP_044626564.1 or WP_044626699.1

2. Ornithine carbamoyltransferase (OCBT), EC 2.1.3.3
   Carbamoyl phosphate + Ornithine <=> L-Citrulline + H+ + Phosphate  (cytosol)
   Genes: WP_044626562.1

3. Argininosuccinate synthase (ARGSS), EC 6.3.4.5
   L-Aspartate + ATP + L-Citrulline => AMP + N(omega)-(L-Arginino)succinate + H+ + Diphosphate  (cytosol)
   Genes: WP_044626555.1

4. Argininosuccinate lyase (ARGSL), EC 4.3.2.1
   N(omega)-(L-Arginino)succinate <=> L-Arginine + Fumarate  (cytosol)
   Genes: WP_044626565.1

5. Arginine decarboxylase (ARGDC), EC 4.1.1.19
   L-Arginine + H+ => Agmatine + CO2  (cytosol)
   Genes: WP_044627273.1

6. Ornithine cyclodeaminase (ORNCD), EC 4.3.1.12
   Ornithine => Ammonium + L-Proline  (cytosol)
   Genes: WP_082048517.1

7. Proline dehydrogenase (PROD2), EC 1.5.99.8
   FAD + L-Proline => 1-Pyrroline-5-carboxylate + FADH2 + H+  (cytosol)
   Genes: WP_044625374.1

8. 1-pyrroline-5-carboxylate dehydrogenase (P5CD), EC 1.5.1.12
   1-Pyrroline-5-carboxylate + 2 H2O + NAD+ => L-Glutamate + H+ + NADH  (cytosol)
   Genes: WP_044625374.1 or WP_044625876.1

9. N-acetylglutamate synthase (ACGS), EC 2.3.1.1
   Acetyl-CoA + L-Glutamate => N-Acetyl-L-glutamate + CoA + H+  (cytosol)
   Genes: WP_044625217.1

10. Acetylglutamate kinase (ACGK), EC 2.7.2.8
   N-Acetyl-L-glutamate + ATP => N-Acetyl-L-glutamyl 5-phosphate + ADP  (cytosol)
   Genes: WP_044626563.1

11. N-acetyl-g-glutamyl-phosphate reductase (AGPR), EC 1.2.1.38
   N-Acetyl-L-glutamate 5-semialdehyde + NADP+ + Phosphate <=> N-Acetyl-L-glutamyl 5-phosphate + H+ + NADPH  (cytosol)
   Genes: WP_044626556.1

12. Acetylornithine transaminase (ACOTA), EC 2.6.1.11
   N2-Acetyl-L-ornithine + 2-Oxoglutarate <=> N-Acetyl-L-glutamate 5-semialdehyde + L-Glutamate  (cytosol)
   Genes: WP_044626010.1 or WP_044626558.1

13. N-acetylornithine deacetylase (NACODA)
   N-Acetyl-L-glutamate 5-semialdehyde + H2O => Acetate + L-Glutamate 5-semialdehyde  (cytosol)
   Genes: WP_044626564.1 or WP_044626699.1

14. L-glutamate 5-semialdehyde dehydratase (spontaneous) (G5SADs)
   L-Glutamate 5-semialdehyde => 1-Pyrroline-5-carboxylate + H+ + H2O  (cytosol)
   Genes: none (spontaneous)

15. Pyrroline-5-carboxylate reductase (P5CR), EC 1.5.1.2
   1-Pyrroline-5-carboxylate + 2 H+ + NADPH => NADP+ + L-Proline  (cytosol)
   Genes: WP_044626557.1 or WP_044627311.1

16. Pyrroline-5-carboxylate reductase(nadh) (P5CRx), EC 1.5.99.8
   1-Pyrroline-5-carboxylate + 2 H+ + NADH => NAD+ + L-Proline  (cytosol)
   Genes: WP_044626557.1

17. Glutamate 5-kinase (GLU5K), EC 2.7.2.11
   ATP + L-Glutamate => ADP + L-Glutamate 5-phosphate  (cytosol)
   Genes: WP_044626561.1 or WP_044627435.1

18. Glutamate-5-semialdehyde dehydrogenase (G5SD), EC 1.2.1.41
   L-Glutamate 5-phosphate + H+ + NADPH => L-Glutamate 5-semialdehyde + NADP+ + Phosphate  (cytosol)
   Genes: WP_044626560.1

19. Ornithine transaminase (ORNTA), EC 2.6.1.13
   2-Oxoglutarate + Ornithine => L-Glutamate + L-Glutamate 5-semialdehyde  (cytosol)
   Genes: WP_044626010.1

20. Aminopeptidase (pro-gly) (AMPTASEPG)
   H2O + L-Prolinylglycine => Glycine + L-Proline  (cytosol)
   Genes: WP_044625766.1

21. Carbamoyl-phosphate synthase (glutamine-hydrolysing) (CBPS), EC 6.3.5.5
   2 ATP + L-Glutamine + H2O + Bicarbonate => 2 ADP + Carbamoyl phosphate + L-Glutamate + 2 H+ + Phosphate  (cytosol)
   Genes: WP_044625730.1 or WP_044626914.1 or (WP_044625730.1 and WP_044626914.1)

22. Putrescine Transaminase (PTRCTA), EC 2.6.1.82
   2-Oxoglutarate + Putrescine => 4-Aminobutanal + L-Glutamate  (cytosol)
   Genes: WP_044626010.1

23. Aminobutyraldehyde dehydrogenase (ABUTD), EC 1.2.1.3
   4-Aminobutanal + H2O + NAD+ => 4-Aminobutanoate + 2 H+ + NADH  (cytosol)
   Genes: WP_044627134.1

24. Succinate-semialdehyde dehydrogenase (NADP) (SSALy), EC 1.2.1.79
   H2O + NADP+ + Succinic semialdehyde => 2 H+ + NADPH + Succinate  (cytosol)
   Genes: WP_044625374.1 or WP_044627634.1